Glutathione metabolism in Mycobacterium bovis (strain BCG / Pasteur 1173P2)
Subsystem of Path2Models BMID000000140720, a genome-scale metabolic model of Mycobacterium bovis (strain BCG / Pasteur 1173P2). It holds 16 reactions and 26 genes.
The model assigns no subsystems; reactions are grouped by the KEGG pathway of their KEGG reaction, so a group may be only a fragment of its pathway. Arrows are two-way because the pipeline did not curate directions.

1. 6-phospho-D-gluconate:NADP+ 2-oxidoreductase (decarboxylating), EC 1.1.1.-, 1.1.1.44
   CO(2) + D-ribulose 5-phosphate(2-) + NADPH <-> 6-phosphonatooxy-D-gluconate + NADP(+)  (intracellular)
   Genes: BCG_1183 or BCG_1880c or MetaCyc_GJW7_1203_MONOMER or MetaCyc_GJW7_1906_MONOMER

2. D-glucose-6-phosphate:NADP+ 1-oxidoreductase, EC 1.1.1.49
   H(+) + 6-O-phosphono-D-glucono-1,5-lactone + NADPH <-> NADP(+) + beta-D-glucose 6-phosphate(2-)  (intracellular)
   Genes: BCG_1182 or BCG_1508c or MetaCyc_GJW7_452_MONOMER or MetaCyc_GJW7_1202_MONOMER or MetaCyc_GJW7_1533_MONOMER

3. Isocitrate:NADP+ oxidoreductase (decarboxylating), EC 1.1.1.42
   CO(2) + 2-oxoglutarate + NADPH <-> NADP(+) + isocitrate(3-)  (intracellular)
   Genes: BCG_0097c or BCG_3409c

4. glutathione:NADP+ oxidoreductase, EC 1.6.4.2, 1.8.1.7
   H(+) + glutathione disulfide(2-) + NADPH <-> NADP(+) + 2 glutathione  (intracellular)
   Genes: BCG_2875 or MetaCyc_GJW7_2915_MONOMER

5. glutathione gamma-glutamylaminopeptidase, EC 2.3.2.2, 3.4.11.4, 3.4.19.13
   H2O + glutathione <-> L-cysteinylglycine + L-glutamate  (intracellular)
   Genes: BCG_0825c or BCG_2408

6. L-cysteinylglycine dipeptidase, EC 3.4.11.1, 3.4.11.2, 3.4.11.23, 3.4.13.-, 3.4.13.18, 3.4.13.3
   H2O + L-cysteinylglycine <-> glycine + L-cysteine zwitterion  (intracellular)
   Genes: BCG_2487 or BCG_2229 or MetaCyc_GJW7_2256_MONOMER

7. L-glutamate:L-cysteine gamma-ligase (ADP-forming), EC 6.3.2.2
   H(+) + L-gamma-glutamyl-L-cysteinate(1-) + ADP + phosphate <-> ATP + L-cysteine zwitterion + L-glutamate  (intracellular)
   Genes: BCG_3763c or MetaCyc_GJW7_3809_MONOMER

8. (5-Glutamyl)-peptide:amino-acid 5-glutamyltransferase, EC 2.3.2.2
   H2O + R-S-Glutathione <-> H(+) + R-S-Cysteinylglycine + L-glutamate  (intracellular)
   Genes: BCG_0825c or BCG_2408

9. R04951, EC 3.4.11.1, 3.4.11.2, 3.4.11.23, 3.4.13.-
   H2O + R-S-Cysteinylglycine <-> S-alkyl-L-cysteine + glycine  (intracellular)
   Genes: BCG_2487 or BCG_2229

10. gamma-L-glutamyl-L-cysteine:glycine ligase (ADP-forming), EC 6.3.2.3
   H(+) + glutathione + ADP + phosphate <-> glycine + ATP + L-gamma-glutamyl-L-cysteinate(1-)  (intracellular)

11. 5-oxo-L-proline amidohydrolase (ATP-hydrolysing), EC 3.5.2.9
   2 H2O + ATP + 5-oxo-L-prolinate <-> H(+) + ADP + L-glutamate + phosphate  (intracellular)
   Genes: BCG_0304c or MetaCyc_GJW7_308_MONOMER

12. glutathione:L-amino-acid 5-glutamyltransferase, EC 2.3.2.2
   H(+) + an L-amino acid + glutathione <-> 5-L-glutamyl amino acid + L-cysteinylglycine  (intracellular)
   Genes: BCG_0825c or BCG_2408 or MetaCyc_GJW7_836_MONOMER or MetaCyc_GJW7_2439_MONOMER

13. (5-L-Glutamyl)-L-amino-acid 5-glutamyltransferase (cyclizing), EC 2.3.2.4
   H(+) + an L-amino acid + 5-oxo-L-prolinate <-> 5-L-glutamyl amino acid  (intracellular)

14. S-adenosylmethioninamine:spermidine 3-aminopropyltransferase, EC 2.5.1.16, 2.5.1.22
   H(+) + 5'-S-methyl-5'-thioadenosine + spermine(4+) <-> spermidine(3+) + S-adenosylmethioninaminium  (intracellular)
   Genes: BCG_2625

15. S-adenosylmethioninamine:putrescine 3-aminopropyltransferase, EC 2.5.1.16
   H(+) + spermidine(3+) + 5'-S-methyl-5'-thioadenosine <-> putrescine + S-adenosylmethioninaminium  (intracellular)
   Genes: BCG_2625 or MetaCyc_GJW7_2661_MONOMER

16. S-adenosylmethioninamine:cadaverine 3-aminopropyltransferase, EC 2.5.1.16
   H(+) + 5'-S-methyl-5'-thioadenosine + aminopropylcadaverine <-> S-adenosylmethioninaminium + cadaverine  (intracellular)
   Genes: BCG_2625